AGORA2 Obesumbacterium proteus ATCC 12841: Butanoate metabolism
Organism: Obesumbacterium proteus ATCC 12841
5 reactions and 6 genes.
Reactions are grouped by the subsystem they have in other AGORA2 strains.

1. (S)-3-Hydroxybutanoyl-coa[c] 3-epimerase (3HBCOAE), EC 5.1.2.3
   (S)-3-hydroxybutanoyl-CoA(4-) <=> (R)-3-hydroxybutanoyl-CoA(4-)  (cytoplasm)
   Genes: M993_RS12380 or M993_RS15520

2. acetolactate decarboxylase (ACLDC), EC 4.1.1.5
   (S)-2-Acetolactate + H+ => (R)-Acetoin + CO2  (cytoplasm)
   Genes: M993_RS08840

3. R R butanediol dehydrogenase (BTDD_RR), EC 1.1.1.4
   R R 2 3 Butanediol + NAD+ <=> (R)-Acetoin + H+ + NADH  (cytoplasm)
   Genes: M993_RS23935

4. acyl-CoA dehydrogenase (butanoyl-CoA) (ACOAD1), EC 1.3.8.1
   crotonoyl-CoA(4-) + H+ + NADH <=> Butanoyl-CoA + NAD+  (cytoplasm)
   Genes: M993_RS02870

5. succinate-semialdehyde dehydrogenase (NAD), reversible (SSALxr), EC 1.2.1.16, 1.2.1.24
   H2O + NAD+ + Succinic semialdehyde <=> 2 H+ + NADH + Succinate  (cytoplasm)
   Genes: M993_RS07400